One subsystem of AGORA2 Salmonella enterica subsp enterica serovar Schwarzengrund str SL480, a genome-scale metabolic model of Salmonella enterica subsp enterica serovar Schwarzengrund str SL480, version 2.01: 4 reactions and 6 genes.

1. Adenine Phosphoribosyltransferase, EC 2.4.2.7, 2.4.2.8
   Adenine + 5-Phospho-alpha-D-ribose 1-diphosphate → AMP + Diphosphate  (cytosol)
   Genes: WP_000127350.1 or SESB_RS13215

2. Guanine Phosphoribosyltransferase, EC 2.4.2.22, 2.4.2.7, 2.4.2.8
   Guanine + 5-Phospho-alpha-D-ribose 1-diphosphate → GMP + Diphosphate  (cytosol)
   Genes: SESB_RS01735 or SESB_RS17490

3. Hypoxanthine Phosphoribosyltransferase (Hypoxanthine), EC 2.4.2.8
   Hypoxanthine + 5-Phospho-alpha-D-ribose 1-diphosphate → IMP + Diphosphate  (cytosol)
   Genes: SESB_RS01735

4. uracil phosphoribosyltransferase, EC 2.4.2.9
   5-Phospho-alpha-D-ribose 1-diphosphate + uracil → Diphosphate + UMP  (cytosol)
   Genes: unknown gene and (SESB_RS15830 or WP_000706208.1)

Genes: WP_000127350.1, SESB_RS13215, SESB_RS01735, SESB_RS17490, SESB_RS15830, WP_000706208.1

Subsystem: Nucleotide salvage pathway